Rectum.out.p_ctg.gfa.seq.fa.len.linear.fa.bin.1271 (ParkinsonLab/ChickenGIT_modeling): crotonyl-CoA/ethylmalonyl-CoA/hydroxybutyryl-CoA cycle (engineered)
Organism: an organism or community that the file does not name
5 reactions and 1 gene.

1. acyl-CoA oxidase (octadecanoyl-CoA), peroxisomal, EC 1.3.3.6
   H+ + O2 + strcoa => H2O2 + (2E)-Octadecenoyl-CoA  (cytosol)
   Genes: sequence_1_379124_380170

2. acyl-CoA oxidase (hexadecanoyl-CoA), peroxisomal, EC 1.3.3.6
   O2 + Palmitoyl-CoA => H2O2 + (2E)-Hexadecenoyl-CoA  (cytosol)
   Genes: sequence_1_379124_380170

3. acyl-CoA oxidase, EC 1.3.3.6
   O2 + Myristoyl-CoA => H2O2 + (2E)-Tetradecenoyl-CoA  (cytosol)
   Genes: sequence_1_379124_380170

4. acyl-CoA oxidase (dodecanoyl-CoA), peroxisomal, EC 1.3.3.6
   O2 + Lauroyl-CoA => H2O2 + (2E)-Dodecenoyl-CoA  (cytosol)
   Genes: sequence_1_379124_380170

5. acyl-CoA oxidase (decanoyl-CoA), peroxisomal, EC 1.3.3.6
   O2 + Decanoyl-CoA => H2O2 + (2E)-Decenoyl-CoA  (cytosol)
   Genes: sequence_1_379124_380170